1261062.4 (emmamglass/Gardnerella_Pangenome): Alanine, aspartate and glutamate metabolism
Organism: Gardnerella pickettii JCP8017A
10 reactions and 13 genes.
The model file names no subsystems; reactions are grouped by the subsystem or pathway that their identifiers have in BiGG, VMH, KEGG or MetaCyc, so a group may be only a fragment of its pathway.
The model names genes by KEGG entries, such as frc:KX01_641. These are probably homologs, not this organism's own genes.

1. ASNN (rxn30618_c), EC 3.5.1.1, 3.5.1.38
   L-Asparagine + H2O => NH3 + L-Aspartate  (cytosol)
   Genes: frc:KX01_641

2. 2-oxoglutarate-glutamate aminotransferase (rxn30355_c), EC 2.6.1.1
   2-Oxoglutarate + L-Aspartate <=> L-Glutamate + Oxaloacetate  (cytosol)
   Genes: gvg:HMPREF0421_20325

3. Glucosamine--Fructose-6-Phosphate Aminotransferase (Isomerizing) (rxn32371_c), EC 2.6.1.16
   L-Glutamine + D-fructose-6-phosphate <=> D-Glucosamine phosphate + L-Glutamate  (cytosol)
   Genes: gvh:HMPREF9231_0647

4. Glutamate-Ammonia Ligase (rxn19836_c), EC 6.3.1.2
   ATP + NH3 + L-Glutamate => ADP + Phosphate + L-Glutamine + H+  (cytosol)
   Genes: gva:HMPREF0424_1112 or gvg:HMPREF0421_20432

5. GLUN (rxn30680_c), EC 3.5.1.2, 3.5.1.38, 6.3.5.4
   H2O + L-Glutamine => NH3 + L-Glutamate  (cytosol)
   Genes: gvg:HMPREF0421_20757 or gvg:HMPREF0421_20758 or haxi:HAALTHF_04080n

6. GOGAT (rxn27889_c), EC 1.4.1.13
   NADP + 2 L-Glutamate <=> NADPH + 2-Oxoglutarate + L-Glutamine + H+  (cytosol)
   Genes: dtu:Dtur_1068

7. Glutamate Dehydrogenase 2 (rxn27887_c), EC 1.4.1.3, 1.4.1.4
   H2O + NADP + L-Glutamate <=> NADPH + NH3 + 2-Oxoglutarate + H+  (cytosol)
   Genes: dtu:Dtur_1068

8. ALT (rxn38029_c), EC 2.6.1.2
   2-Oxoglutarate + L-Alanine <=> Pyruvate + L-Glutamate  (cytosol)
   Genes: gvg:HMPREF0421_20798 or gva:HMPREF0424_1311

9. ARGSS (rxn27717_c), EC 6.3.4.5
   Citrulline + ATP + L-Aspartate => L-Argininosuccinate + PPi + AMP + 2 H+  (cytosol)
   Genes: gvg:HMPREF0421_20588

10. 2-(Nomega-L-arginino)succinate arginine-lyase (fumarate-forming) (rxn27716_c), EC 4.3.2.1
   L-Argininosuccinate <=> L-Arginine + Fumarate  (cytosol)
   Genes: gvg:HMPREF0421_20589